Pathway: Carbon metabolism - Aquimarina sp. BL5
KEGG pathway aqb01200
Organism: Aquimarina sp. BL5 (Prokaryotes > Bacteria > Bacteroidota > Aquimarina)
Derived from the reference map by orthology, which does not show that the pathway is active here.
Class: Pathway map

Carbon metabolism is the most basic aspect of life. This map presents an overall view of central carbon metabolism, where the number of carbons is shown for each compound denoted by a circle, excluding a cofactor (CoA, CoM, THF, or THMPT) that is replaced by an asterisk. The map contains carbon utilization pathways of glycolysis (map00010), pentose phosphate pathway (map00030), and citrate cycle (map00020), and six known carbon fixation pathways (map00710 and map00720) as well as some pathways of methane metabolism (map00680). The six carbon fixation pathways are: (1) reductive pentose phosphate cycle (Calvin cycle) in plants and cyanobacteria that perform oxygenic photosynthesis, (2) reductive citrate cycle in photosynthetic green sulfur bacteria and some chemolithoautotrophs, (3) 3-hydroxypropionate bi-cycle in photosynthetic green nonsulfur bacteria, two variants of 4-hydroxybutyrate pathways in Crenarchaeota called (4) hydroxypropionate-hydroxybutyrate cycle and (5) dicarboxylate-hydroxybutyrate cycle, and (6) reductive acetyl-CoA pathway in methanogenic bacteria.

Citrate cycle (TCA cycle, Krebs cycle) (module M00009, complete in this genome)
(1) Acetyl-CoA + Oxaloacetate <=> Citrate. Citrate + CoA <=> Acetyl-CoA + H2O + Oxaloacetate (R00351, EC 2.3.3.1). Catalysed by citrate synthase: D1818_20020.
(2) Citrate => Isocitrate. Citrate <=> cis-Aconitate + H2O (R01325, EC 4.2.1.3). Catalysed by aconitate hydratase 2 / 2-methylisocitrate dehydratase: D1818_22305; aconitate hydratase A / 2-methylisocitrate dehydratase: D1818_22310. Then: Isocitrate <=> cis-Aconitate + H2O (R01900, EC 4.2.1.3). Catalysed by aconitate hydratase 2 / 2-methylisocitrate dehydratase: D1818_22305; aconitate hydratase A / 2-methylisocitrate dehydratase: D1818_22310. Alternatively: Citrate <=> Isocitrate (R01324, EC 4.2.1.3). Catalysed by aconitate hydratase 2 / 2-methylisocitrate dehydratase: D1818_22305; aconitate hydratase A / 2-methylisocitrate dehydratase: D1818_22310.
(3) Isocitrate => 2-Oxoglutarate. Isocitrate + NADP+ <=> Oxalosuccinate + NADPH + H+ (R01899, EC 1.1.1.42). Catalysed by isocitrate dehydrogenase: D1818_04610, D1818_12475. Then: Oxalosuccinate <=> 2-Oxoglutarate + CO2 (R00268, EC 1.1.1.42). Catalysed by isocitrate dehydrogenase: D1818_04610, D1818_12475. Alternatively: Isocitrate + NADP+ <=> 2-Oxoglutarate + CO2 + NADPH + H+ (R00267, EC 1.1.1.42). Catalysed by isocitrate dehydrogenase: D1818_04610, D1818_12475.
(4) 2-Oxoglutarate + Enzyme N6-(lipoyl)lysine => [Dihydrolipoyllysine-residue succinyltransferase] S-succinyldihydrolipoyllysine. 2-Oxoglutarate + Thiamin diphosphate <=> 3-Carboxy-1-hydroxypropyl-ThPP + CO2 (R00621, EC 1.2.4.2). Catalysed by 2-oxoglutarate dehydrogenase E1 component: D1818_12130. Then: 3-Carboxy-1-hydroxypropyl-ThPP + Enzyme N6-(lipoyl)lysine <=> [Dihydrolipoyllysine-residue succinyltransferase] S-succinyldihydrolipoyllysine + Thiamin diphosphate (R03316, EC 1.2.4.2). Catalysed by 2-oxoglutarate dehydrogenase E1 component: D1818_12130. Alternatively: 2-Oxoglutarate + Enzyme N6-(lipoyl)lysine <=> [Dihydrolipoyllysine-residue succinyltransferase] S-succinyldihydrolipoyllysine + CO2 (R01700, EC 1.2.4.2). Catalysed by 2-oxoglutarate dehydrogenase E1 component: D1818_12130.
(5) [Dihydrolipoyllysine-residue succinyltransferase] S-succinyldihydrolipoyllysine => Succinyl-CoA + Enzyme N6-(dihydrolipoyl)lysine. Succinyl-CoA + Enzyme N6-(dihydrolipoyl)lysine <=> CoA + [Dihydrolipoyllysine-residue succinyltransferase] S-succinyldihydrolipoyllysine (R02570, EC 2.3.1.61). Catalysed by 2-oxoglutarate dehydrogenase E2 component (dihydrolipoamide succinyltransferase): D1818_12125, D1818_18230, D1818_21620.
(6) Enzyme N6-(dihydrolipoyl)lysine => Enzyme N6-(lipoyl)lysine. Enzyme N6-(dihydrolipoyl)lysine + NAD+ <=> Enzyme N6-(lipoyl)lysine + NADH + H+ (R07618, EC 1.8.1.4). Catalysed by dihydrolipoyl dehydrogenase: lpdA (D1818_01435), lpdA (D1818_04205).
(7) Succinyl-CoA <=> Succinate. ATP + Succinate + CoA <=> ADP + Orthophosphate + Succinyl-CoA (R00405, EC 6.2.1.5). Catalysed by succinyl-CoA synthetase alpha subunit: D1818_03070; succinyl-CoA synthetase beta subunit: D1818_21990.
(8) Succinate <=> Fumarate. Quinone + Succinate <=> Hydroquinone + Fumarate (R02164, EC 1.3.5.1). Catalysed by succinate dehydrogenase flavoprotein subunit: D1818_12940; succinate dehydrogenase iron-sulfur subunit: D1818_12935; succinate dehydrogenase cytochrome b subunit: D1818_12945.
(9) Fumarate <=> (S)-Malate. (S)-Malate <=> Fumarate + H2O (R01082, EC 4.2.1.2). Catalysed by fumarate hydratase, class II: fumC (D1818_04030).
(10) (S)-Malate <=> Oxaloacetate. (S)-Malate + NAD+ <=> Oxaloacetate + NADH + H+ (R00342, EC 1.1.1.37). Catalysed by malate dehydrogenase: mdh (D1818_08855).

Glycolysis, core module involving three-carbon compounds (module M00002, complete in this genome)
(1) Glycerone phosphate <=> D-Glyceraldehyde 3-phosphate. D-Glyceraldehyde 3-phosphate <=> Glycerone phosphate (R01015, EC 5.3.1.1). Catalysed by triosephosphate isomerase (TIM): D1818_20180.
(2) D-Glyceraldehyde 3-phosphate <=> 3-Phospho-D-glyceroyl phosphate. D-Glyceraldehyde 3-phosphate + Orthophosphate + NAD+ <=> 3-Phospho-D-glyceroyl phosphate + NADH + H+ (R01061, EC 1.2.1.12). Catalysed by glyceraldehyde 3-phosphate dehydrogenase (phosphorylating): gap (D1818_01580), D1818_04590, gap (D1818_20680), gap (D1818_22995).
(3) 3-Phospho-D-glyceroyl phosphate <=> 3-Phospho-D-glycerate. ATP + 3-Phospho-D-glycerate <=> ADP + 3-Phospho-D-glyceroyl phosphate (R01512, EC 2.7.2.3). Catalysed by phosphoglycerate kinase: D1818_14500.
(4) 3-Phospho-D-glycerate <=> 2-Phospho-D-glycerate. 2-Phospho-D-glycerate <=> 3-Phospho-D-glycerate (R01518, EC 5.4.2.12). Catalysed by 2,3-bisphosphoglycerate-independent phosphoglycerate mutase: D1818_09190.
(5) 2-Phospho-D-glycerate <=> Phosphoenolpyruvate. 2-Phospho-D-glycerate <=> Phosphoenolpyruvate + H2O (R00658, EC 4.2.1.11). Catalysed by enolase 1/2/3: D1818_20015.
(6) Phosphoenolpyruvate => Pyruvate. ATP + Pyruvate <=> ADP + Phosphoenolpyruvate (R00200, EC 2.7.1.40). Catalysed by pyruvate kinase: pyk (D1818_14895).

Pentose phosphate pathway, non-oxidative phase, fructose-6P => ribose-5P (module M00007, complete in this genome)
(1) D-Fructose 6-phosphate + D-Glyceraldehyde 3-phosphate <=> D-Erythrose 4-phosphate + D-Xylulose 5-phosphate (R01067, EC 2.2.1.1). Catalysed by transketolase: D1818_22520, D1818_22525.
(2) D-Erythrose 4-phosphate + D-Fructose 6-phosphate <=> Sedoheptulose 7-phosphate + D-Glyceraldehyde 3-phosphate. Sedoheptulose 7-phosphate + D-Glyceraldehyde 3-phosphate <=> D-Erythrose 4-phosphate + D-Fructose 6-phosphate (R08575, EC 2.2.1.2). Catalysed by transaldolase: fsa (D1818_15055), fsa (D1818_23620).
(3) Sedoheptulose 7-phosphate + D-Glyceraldehyde 3-phosphate <=> D-Ribose 5-phosphate + D-Xylulose 5-phosphate (R01641, EC 2.2.1.1). Catalysed by transketolase: D1818_22520, D1818_22525.
(4) D-Xylulose 5-phosphate <=> D-Ribulose 5-phosphate. D-Ribulose 5-phosphate <=> D-Xylulose 5-phosphate (R01529, EC 5.1.3.1). Catalysed by ribulose-phosphate 3-epimerase: D1818_09530.
(5) D-Ribulose 5-phosphate <=> D-Ribose 5-phosphate. D-Ribose 5-phosphate <=> D-Ribulose 5-phosphate (R01056, EC 5.3.1.6). Catalysed by ribose 5-phosphate isomerase B: rpiB (D1818_14630).

Glyoxylate cycle (module M00012, complete in this genome)
(1) Acetyl-CoA + Oxaloacetate <=> Citrate. Reaction R00351 (D1818_20020), as in step 1 of module M00009.
(2) Citrate => cis-Aconitate. Reaction R01325 (D1818_22305, D1818_22310), as in step 2 of module M00009.
(3) cis-Aconitate => Isocitrate. Reaction R01900 (D1818_22305, D1818_22310), as in step 2 of module M00009.
(4) Isocitrate => Glyoxylate. Isocitrate <=> Succinate + Glyoxylate (R00479, EC 4.1.3.1). Catalysed by isocitrate/methylisocitrate lyase: D1818_17965.
(5) Acetyl-CoA + Glyoxylate <=> (S)-Malate. (S)-Malate + CoA <=> Acetyl-CoA + H2O + Glyoxylate (R00472, EC 2.3.3.9). Catalysed by malate synthase: D1818_17445.
(6) (S)-Malate <=> Oxaloacetate. Reaction R00342 (mdh), as in step 10 of module M00009.

Glycine cleavage system (module M00621, complete in this genome)
(1) Glycine + Lipoylprotein <=> [Protein]-S8-aminomethyldihydrolipoyllysine + CO2 (R03425, EC 1.4.4.2). Catalysed by glycine cleavage system P protein (glycine dehydrogenase): gcvP (D1818_19305).
(2) [Protein]-S8-aminomethyldihydrolipoyllysine + Tetrahydrofolate <=> Dihydrolipoylprotein + 5,10-Methylenetetrahydrofolate + Ammonia (R04125, EC 2.1.2.10). Catalysed by glycine cleavage system T protein (aminomethyltransferase): gcvT (D1818_01020).
(3) Dihydrolipoylprotein => Lipoylprotein. Dihydrolipoylprotein + NAD+ <=> Lipoylprotein + NADH + H+ (R03815, EC 1.8.1.4). Catalysed by dihydrolipoyl dehydrogenase: lpdA.
(4) From the substrate of step 2: Glycine + Tetrahydrofolate => Ammonia + 5,10-Methylenetetrahydrofolate. Glycine + Tetrahydrofolate + NAD+ <=> 5,10-Methylenetetrahydrofolate + Ammonia + CO2 + NADH + H+ (R01221, EC 1.4.1.27). Catalysed by glycine cleavage system P protein (glycine dehydrogenase): gcvP; dihydrolipoyl dehydrogenase: lpdA; glycine cleavage system T protein (aminomethyltransferase): gcvT; glycine cleavage system H protein: gcvH (D1818_11465).

Phosphate acetyltransferase-acetate kinase pathway, acetyl-CoA => acetate (module M00579, complete in this genome)
(1) Acetyl-CoA <=> Acetyl phosphate. Acetyl-CoA + Orthophosphate <=> CoA + Acetyl phosphate (R00230, EC 2.3.1.8). Catalysed by phosphate acetyltransferase: D1818_23690.
(2) Acetyl phosphate <=> Acetate. ATP + Acetate <=> ADP + Acetyl phosphate (R00315, EC 2.7.2.1). Catalysed by acetate kinase: D1818_23695.

Reductive pentose phosphate cycle (Calvin cycle) (module M00165, partly present)
(1) CO2 + D-Ribulose 1,5-bisphosphate => 3-Phospho-D-glycerate. Reaction R00024. No gene is listed for this step.
(2) 3-Phospho-D-glycerate <=> 3-Phospho-D-glyceroyl phosphate. Reaction R01512 (D1818_14500), as in step 3 of module M00002.
(3) 3-Phospho-D-glyceroyl phosphate <=> D-Glyceraldehyde 3-phosphate. Reaction R01061 (gap, D1818_04590), as in step 2 of module M00002.
(4) D-Glyceraldehyde 3-phosphate <=> Glycerone phosphate. Reaction R01015 (D1818_20180), as in step 1 of module M00002.
(5) D-Glyceraldehyde 3-phosphate + Glycerone phosphate <=> D-Fructose 1,6-bisphosphate. D-Fructose 1,6-bisphosphate <=> Glycerone phosphate + D-Glyceraldehyde 3-phosphate (R01068, EC 4.1.2.13). Catalysed by fructose-bisphosphate aldolase, class II: D1818_09430.
(6) D-Fructose 1,6-bisphosphate => D-Fructose 6-phosphate. D-Fructose 1,6-bisphosphate + H2O <=> D-Fructose 6-phosphate + Orthophosphate (R00762, EC 3.1.3.11). Catalysed by fructose-1,6-bisphosphatase I: D1818_12710.
(7) D-Fructose 6-phosphate + D-Glyceraldehyde 3-phosphate <=> D-Erythrose 4-phosphate + D-Xylulose 5-phosphate. Reaction R01067 (D1818_22520, D1818_22525), as in step 1 of module M00007.
(8) D-Erythrose 4-phosphate + Glycerone phosphate => Sedoheptulose 1,7-bisphosphate. Sedoheptulose 1,7-bisphosphate <=> Glycerone phosphate + D-Erythrose 4-phosphate (R01829, EC 4.1.2.13). Catalysed by fructose-bisphosphate aldolase, class II: D1818_09430.
(9) From the product of step 7: D-Erythrose 4-phosphate + D-Fructose 6-phosphate <=> Sedoheptulose 7-phosphate + D-Glyceraldehyde 3-phosphate. Reaction R08575 (fsa), as in step 2 of module M00007.
(10) From the product of step 8: Sedoheptulose 1,7-bisphosphate => Sedoheptulose 7-phosphate. Reaction R01845. No gene is listed for this step.
(11) Sedoheptulose 7-phosphate + D-Glyceraldehyde 3-phosphate <=> D-Ribose 5-phosphate + D-Xylulose 5-phosphate. Reaction R01641 (D1818_22520, D1818_22525), as in step 3 of module M00007.
(12) D-Ribose 5-phosphate <=> D-Ribulose 5-phosphate. Reaction R01056 (rpiB), as in step 5 of module M00007.
(13) From the product of step 11: D-Xylulose 5-phosphate <=> D-Ribulose 5-phosphate. Reaction R01529 (D1818_09530), as in step 4 of module M00007.
(14) D-Ribulose 5-phosphate => D-Ribulose 1,5-bisphosphate. Reaction R01523. No gene is listed for this step.

Pentose phosphate pathway (Pentose phosphate cycle) (module M00004, partly present)
(1) beta-D-Glucose 6-phosphate => D-Glucono-1,5-lactone 6-phosphate. Reaction R02736 or R10907. No gene is listed for this step.
(2) D-Glucono-1,5-lactone 6-phosphate => 6-Phospho-D-gluconate. D-Glucono-1,5-lactone 6-phosphate + H2O <=> 6-Phospho-D-gluconate (R02035, EC 3.1.1.31). Catalysed by 6-phosphogluconolactonase: D1818_05025.
(3) 6-Phospho-D-gluconate => D-Ribulose 5-phosphate. 6-Phospho-D-gluconate + NADP+ <=> D-Ribulose 5-phosphate + CO2 + NADPH + H+ (R01528, EC 1.1.1.44). Catalysed by 6-phosphogluconate dehydrogenase: D1818_00815. Alternatively: 6-Phospho-D-gluconate + NAD+ <=> D-Ribulose 5-phosphate + CO2 + NADH + H+ (R10221, EC 1.1.1.343). Catalysed by 6-phosphogluconate dehydrogenase: D1818_00815.
(4) D-Ribulose 5-phosphate <=> D-Xylulose 5-phosphate. Reaction R01529 (D1818_09530), as in step 4 of module M00007.
(5) From the product of step 3: D-Ribulose 5-phosphate <=> D-Ribose 5-phosphate. Reaction R01056 (rpiB), as in step 5 of module M00007.
(6) D-Ribose 5-phosphate + D-Xylulose 5-phosphate <=> Sedoheptulose 7-phosphate + D-Glyceraldehyde 3-phosphate. Reaction R01641 (D1818_22520, D1818_22525), as in step 3 of module M00007.
(7) Sedoheptulose 7-phosphate + D-Glyceraldehyde 3-phosphate <=> D-Erythrose 4-phosphate + D-Fructose 6-phosphate. Reaction R08575 (fsa), as in step 2 of module M00007.
(8) D-Erythrose 4-phosphate + D-Xylulose 5-phosphate <=> D-Fructose 6-phosphate + D-Glyceraldehyde 3-phosphate. Reaction R01067 (D1818_22520, D1818_22525), as in step 1 of module M00007.
(9) D-Fructose 6-phosphate <=> alpha-D-Glucose 6-phosphate. alpha-D-Glucose 6-phosphate <=> D-Fructose 6-phosphate (R13199, EC 5.3.1.9). Catalysed by glucose-6-phosphate isomerase: D1818_15485.
(10) alpha-D-Glucose 6-phosphate <=> beta-D-Glucose 6-phosphate (R02739, EC 5.3.1.9). Catalysed by glucose-6-phosphate isomerase: D1818_15485.

Formaldehyde assimilation, serine pathway (module M00346, partly present)
(1) Glycine => L-Serine. 5,10-Methylenetetrahydrofolate + Glycine + H2O <=> Tetrahydrofolate + L-Serine (R00945, EC 2.1.2.1). Catalysed by glycine hydroxymethyltransferase: D1818_04265.
(2) L-Serine => Hydroxypyruvate. L-Serine + Glyoxylate <=> Hydroxypyruvate + Glycine (R00588, EC 2.6.1.45). Catalysed by alanine-glyoxylate transaminase / serine-glyoxylate transaminase / serine-pyruvate transaminase: D1818_22565.
(3) Hydroxypyruvate => D-Glycerate. Reaction R01388. No gene is listed for this step.
(4) D-Glycerate => 2-Phospho-D-glycerate. Reaction R08572. No gene is listed for this step.
(5) 2-Phospho-D-glycerate <=> Phosphoenolpyruvate. Reaction R00658 (D1818_20015), as in step 5 of module M00002.
(6) Phosphoenolpyruvate => Oxaloacetate. Orthophosphate + Oxaloacetate <=> H2O + Phosphoenolpyruvate + CO2 (R00345, EC 4.1.1.31). Catalysed by phosphoenolpyruvate carboxylase: D1818_03485.
(7) Oxaloacetate <=> (S)-Malate. Reaction R00342 (mdh), as in step 10 of module M00009.
(8) (S)-Malate => L-Malyl-CoA. Reaction R01256. No gene is listed for this step.
(9) L-Malyl-CoA <=> Glyoxylate. Reaction R00473. No gene is listed for this step.
(10) Glyoxylate => Glycine. Reaction R00588 (D1818_22565), as in step 2 of module M00346.

Semi-phosphorylative Entner-Doudoroff pathway, gluconate => glycerate-3P (module M00308, partly present)
(1) D-Gluconic acid => 2-Dehydro-3-deoxy-D-gluconate. Reaction R01538. No gene is listed for this step.
(2) 2-Dehydro-3-deoxy-D-gluconate => 2-Dehydro-3-deoxy-6-phospho-D-gluconate. ATP + 2-Dehydro-3-deoxy-D-gluconate <=> ADP + 2-Dehydro-3-deoxy-6-phospho-D-gluconate (R01541, EC 2.7.1.45). Catalysed by 2-dehydro-3-deoxygluconokinase: D1818_06365.
(3) 2-Dehydro-3-deoxy-6-phospho-D-gluconate <=> D-Glyceraldehyde 3-phosphate + Pyruvate (R05605, EC 4.1.2.14). Catalysed by 2-dehydro-3-deoxyphosphogluconate aldolase / (4S)-4-hydroxy-2-oxoglutarate aldolase: D1818_05185, D1818_06370, D1818_12400.
(4) D-Glyceraldehyde 3-phosphate <=> 3-Phospho-D-glyceroyl phosphate. Reaction R01061 (gap, D1818_04590), as in step 2 of module M00002.
(5) 3-Phospho-D-glyceroyl phosphate <=> 3-Phospho-D-glycerate. Reaction R01512 (D1818_14500), as in step 3 of module M00002.

Propanoyl-CoA metabolism, propanoyl-CoA => succinyl-CoA (module M00741, partly present)
(1) Propanoyl-CoA => (S)-Methylmalonyl-CoA. ATP + Propanoyl-CoA + HCO3- <=> ADP + Orthophosphate + (S)-Methylmalonyl-CoA (R01859, EC 6.4.1.3). Catalysed by propionyl-CoA carboxylase beta subunit: D1818_06200.
(2) (S)-Methylmalonyl-CoA => (R)-Methylmalonyl-CoA. (R)-Methylmalonyl-CoA <=> (S)-Methylmalonyl-CoA (R02765, EC 5.1.99.1). Catalysed by methylmalonyl-CoA/ethylmalonyl-CoA epimerase: mce (D1818_15405).
(3) (R)-Methylmalonyl-CoA <=> Succinyl-CoA (R00833, EC 5.4.99.2). Catalysed by methylmalonyl-CoA mutase: D1818_22755, D1818_22770.

Serine biosynthesis, glycerate-3P => serine (module M00020, partly present)
(1) 3-Phospho-D-glycerate => 3-Phosphonooxypyruvate. 3-Phospho-D-glycerate + NAD+ <=> 3-Phosphonooxypyruvate + NADH + H+ (R01513, EC 1.1.1.95). Catalysed by D-3-phosphoglycerate dehydrogenase / 2-oxoglutarate reductase: D1818_03655, D1818_12625.
(2) 3-Phosphonooxypyruvate => O-Phospho-L-serine. O-Phospho-L-serine + 2-Oxoglutarate <=> 3-Phosphonooxypyruvate + L-Glutamate (R04173, EC 2.6.1.52). Catalysed by phosphoserine aminotransferase: D1818_03650.
(3) O-Phospho-L-serine => L-Serine. Reaction R00582. No gene is listed for this step.

Further reactions
  Acetyl-CoA => Malonyl-CoA. ATP + Acetyl-CoA + HCO3- <=> ADP + Orthophosphate + Malonyl-CoA (R00742, EC 6.4.1.2). Catalysed by acetyl-CoA carboxylase, biotin carboxylase subunit: accC (D1818_15360); acetyl-CoA carboxylase carboxyl transferase subunit alpha: D1818_22545; acetyl-CoA carboxylase carboxyl transferase subunit beta: D1818_09435; acetyl-CoA carboxylase biotin carboxyl carrier protein: accB (D1818_15365).
  Crotonoyl-CoA <=> (S)-3-Hydroxybutanoyl-CoA. (S)-3-Hydroxybutanoyl-CoA <=> Crotonoyl-CoA + H2O (R03026, EC 4.2.1.150). Catalysed by short-chain-enoyl-CoA hydratase: D1818_13910.
  (S)-3-Hydroxybutanoyl-CoA <=> Acetoacetyl-CoA. (S)-3-Hydroxybutanoyl-CoA + NAD+ <=> Acetoacetyl-CoA + NADH + H+ (R01975, EC 1.1.1.35). Catalysed by 3-hydroxyacyl-CoA dehydrogenase: D1818_06630.
  Acetoacetyl-CoA <=> Acetyl-CoA. 2 Acetyl-CoA <=> CoA + Acetoacetyl-CoA (R00238, EC 2.3.1.9). Catalysed by acetyl-CoA C-acetyltransferase: D1818_01635.
  (2S)-Ethylmalonyl-CoA <=> (2R)-Ethylmalonyl-CoA (R09979, EC 5.1.99.1). Catalysed by methylmalonyl-CoA/ethylmalonyl-CoA epimerase: mce.
  Pyruvate => Oxaloacetate. ATP + Pyruvate + HCO3- <=> ADP + Orthophosphate + Oxaloacetate (R00344, EC 6.4.1.1). Catalysed by pyruvate carboxylase: D1818_20920; pyruvate carboxylase subunit A: accC (D1818_06195).
  D-Fructose 6-phosphate => D-Fructose 1,6-bisphosphate. ATP + D-Fructose 6-phosphate <=> ADP + D-Fructose 1,6-bisphosphate (R00756, EC 2.7.1.11). Catalysed by 6-phosphofructokinase 1: pfkA (D1818_22990), pfkA (D1818_25010).
  Glyoxylate + L-Glutamate => 2-Oxoglutarate + Glycine. Glycine + 2-Oxoglutarate <=> Glyoxylate + L-Glutamate (R00372, EC 2.6.1.44). Catalysed by alanine-glyoxylate transaminase / serine-glyoxylate transaminase / serine-pyruvate transaminase: D1818_22565.
  Glyoxylate => Glycine. L-Alanine + Glyoxylate <=> Pyruvate + Glycine (R00369, EC 2.6.1.44). Catalysed by alanine-glyoxylate transaminase / serine-glyoxylate transaminase / serine-pyruvate transaminase: D1818_22565.
  Acetate => Acetyl-CoA. ATP + Acetate + CoA <=> AMP + Diphosphate + Acetyl-CoA (R00235, EC 6.2.1.1). Catalysed by acetyl-CoA synthetase: acs (D1818_24015).
  Formate + Tetrahydrofolate => 10-Formyltetrahydrofolate. Tetrahydrofolate + Formate + ATP <=> ADP + Orthophosphate + 10-Formyltetrahydrofolate (R00943, EC 6.3.4.3). Catalysed by formate--tetrahydrofolate ligase: D1818_07885.
  10-Formyltetrahydrofolate => 5,10-Methenyltetrahydrofolate. 5,10-Methenyltetrahydrofolate + H2O <=> 10-Formyltetrahydrofolate + H+ (R01655, EC 3.5.4.9). Catalysed by methylenetetrahydrofolate dehydrogenase (NADP+) / methenyltetrahydrofolate cyclohydrolase: D1818_20100.
  5,10-Methenyltetrahydrofolate => 5,10-Methylenetetrahydrofolate. 5,10-Methylenetetrahydrofolate + NADP+ <=> 5,10-Methenyltetrahydrofolate + NADPH (R01220, EC 1.5.1.5). Catalysed by methylenetetrahydrofolate dehydrogenase (NADP+) / methenyltetrahydrofolate cyclohydrolase: D1818_20100.
  5,10-Methylenetetrahydrofolate => 5-Methyltetrahydrofolate. 5-Methyltetrahydrofolate + NAD+ <=> 5,10-Methylenetetrahydrofolate + NADH + H+ (R07168, EC 1.5.1.54). Catalysed by methylenetetrahydrofolate reductase (NADH): metF (D1818_10390).
  Propanoyl-CoA => Propenoyl-CoA. Propanoyl-CoA + Oxygen <=> Propenoyl-CoA + Hydrogen peroxide (R12356, EC 1.3.3.6). Catalysed by acyl-CoA oxidase: D1818_02190.
  Oxaloacetate => Phosphoenolpyruvate. ATP + Oxaloacetate <=> ADP + Phosphoenolpyruvate + CO2 (R00341, EC 4.1.1.49). Catalysed by phosphoenolpyruvate carboxykinase (ATP): pckA (D1818_16240).
  (S)-Malate <=> Pyruvate + CO2. (S)-Malate + NADP+ <=> Pyruvate + CO2 + NADPH + H+ (R00216, EC 1.1.1.40). Catalysed by malate dehydrogenase (oxaloacetate-decarboxylating)(NADP+): D1818_11480.
  L-Serine => O-Acetyl-L-serine. L-Serine + Acetyl-CoA <=> O-Acetyl-L-serine + CoA (R00586, EC 2.3.1.30). Catalysed by serine O-acetyltransferase: D1818_01565, D1818_02925.
  D-Ribose 5-phosphate <=> 5-Phospho-alpha-D-ribose 1-diphosphate. ATP + D-Ribose 5-phosphate <=> AMP + 5-Phospho-alpha-D-ribose 1-diphosphate (R01049, EC 2.7.6.1). Catalysed by ribose-phosphate pyrophosphokinase: D1818_12500, D1818_22320.
  (Z)-But-2-ene-1,2,3-tricarboxylate <=> (2S,3R)-3-Hydroxybutane-1,2,3-tricarboxylate. (2S,3R)-3-Hydroxybutane-1,2,3-tricarboxylate <=> (Z)-But-2-ene-1,2,3-tricarboxylate + H2O (R04425, EC 4.2.1.99). Catalysed by aconitate hydratase 2 / 2-methylisocitrate dehydratase: D1818_22305; aconitate hydratase A / 2-methylisocitrate dehydratase: D1818_22310.
  Pyruvate => Acetyl-CoA. Pyruvate + CoA + NAD+ <=> Acetyl-CoA + CO2 + NADH + H+ (R00209, EC 1.2.1.104). Catalysed by pyruvate dehydrogenase E1 component subunit alpha: pdhA (D1818_19005); pyruvate dehydrogenase E1 component subunit beta: D1818_10715; dihydrolipoyl dehydrogenase: lpdA; pyruvate dehydrogenase E2 component (dihydrolipoyllysine-residue acetyltransferase): D1818_19010.
  Crotonoyl-CoA => Butanoyl-CoA. Butanoyl-CoA + NAD+ <=> Crotonoyl-CoA + NADH + H+ (R01171, EC 1.3.1.44). Catalysed by enoyl-[acyl-carrier protein] reductase / trans-2-enoyl-CoA reductase (NAD+): D1818_07495.
  Butanoyl-CoA => Crotonoyl-CoA. Butanoyl-CoA + FAD <=> FADH2 + Crotonoyl-CoA (R01175, EC 1.3.3.6). Catalysed by acyl-CoA oxidase: D1818_02190.
  (S)-3-Hydroxybutanoyl-CoA <=> Acetoacetyl-CoA. (S)-3-Hydroxybutanoyl-CoA + NADP+ <=> Acetoacetyl-CoA + NADPH + H+ (R01976, EC 1.1.1.157). Catalysed by 3-hydroxybutyryl-CoA dehydrogenase: D1818_04370, D1818_18180.
  2-Oxoglutarate => Succinyl-CoA. 2-Oxoglutarate + CoA + NAD+ <=> Succinyl-CoA + CO2 + NADH + H+ (R08549, EC 1.2.1.105). Catalysed by 2-oxoglutarate dehydrogenase E1 component: D1818_12130; dihydrolipoyl dehydrogenase: lpdA; 2-oxoglutarate dehydrogenase E2 component (dihydrolipoamide succinyltransferase): D1818_12125, D1818_18230, D1818_21620.
  alpha-D-Glucose 6-phosphate <=> beta-D-Fructose 6-phosphate (R02740, EC 5.3.1.9). Catalysed by glucose-6-phosphate isomerase: D1818_15485.
  L-Serine => Ammonia + Pyruvate. L-Serine <=> Pyruvate + Ammonia (R00220, EC 4.3.1.17, 4.3.1.19). Catalysed by L-serine dehydratase: D1818_23880; threonine dehydratase: ilvA (D1818_23415).
  D-Glucono-1,5-lactone => D-Gluconic acid. D-Glucono-1,5-lactone + H2O <=> D-Gluconic acid (R01519, EC 3.1.1.17). Catalysed by gluconolactonase: D1818_20805.

Modules complete in this genome
  Citrate cycle, first carbon oxidation, oxaloacetate => 2-oxoglutarate (M00010)
  Citrate cycle, second carbon oxidation, 2-oxoglutarate => oxaloacetate (M00011)
  Glyoxylate cycle (M00012)
  Glycolysis, core module involving three-carbon compounds (M00002)
  PRPP biosynthesis, ribose-5P => PRPP (M00005)
  Pentose phosphate pathway, non-oxidative phase, fructose-6P => ribose-5P (M00007)
  Citrate cycle (TCA cycle, Krebs cycle) (M00009)
  Glycine cleavage system (M00621)
  Phosphate acetyltransferase-acetate kinase pathway, acetyl-CoA => acetate (M00579)
  CAM (Crassulacean acid metabolism), dark (M00168)
  Pyruvate oxidation, pyruvate => acetyl-CoA (M00307)
